A KEGG organism pathway
Organism: Enterobacter cloacae ECNIH4 (Prokaryotes > Bacteria > Enterobacteria > Enterobacter)
Derived from the reference map by orthology, which does not show that the pathway is active here.

Reaction sequence 1 (genes listed for only part of it)
1. GTP => Formamidopyrimidine nucleoside triphosphate. GTP + H2O <=> Formamidopyrimidine nucleoside triphosphate (R00428, EC 3.5.4.16). Catalysed by GTP cyclohydrolase IA: folE (ECNIH4_07605).
2. Formamidopyrimidine nucleoside triphosphate => 2,5-Diaminopyrimidine nucleoside triphosphate. Formamidopyrimidine nucleoside triphosphate + H2O <=> 2,5-Diaminopyrimidine nucleoside triphosphate + Formate (R05046, EC 3.5.4.16). Catalysed by GTP cyclohydrolase IA: folE.
3. 2,5-Diaminopyrimidine nucleoside triphosphate <=> 2,5-Diamino-6-(5'-triphosphoryl-3',4'-trihydroxy-2'-oxopentyl)-amino-4-oxopyrimidine (R05048, EC 3.5.4.16). Catalysed by GTP cyclohydrolase IA: folE.
4. 2,5-Diamino-6-(5'-triphosphoryl-3',4'-trihydroxy-2'-oxopentyl)-amino-4-oxopyrimidine => 7,8-Dihydroneopterin 3'-triphosphate. 7,8-Dihydroneopterin 3'-triphosphate + H2O <=> 2,5-Diamino-6-(5'-triphosphoryl-3',4'-trihydroxy-2'-oxopentyl)-amino-4-oxopyrimidine (R04639, EC 3.5.4.16). Catalysed by GTP cyclohydrolase IA: folE.
5. 7,8-Dihydroneopterin 3'-triphosphate => Dihydroneopterin phosphate. 7,8-Dihydroneopterin 3'-triphosphate + H2O <=> Dihydroneopterin phosphate + Diphosphate (R04638, EC 3.6.1.67). Catalysed by dihydroneopterin triphosphate diphosphatase: nudB (ECNIH4_09250).
6. Dihydroneopterin phosphate => 7,8-Dihydroneopterin. Reaction R04621. No gene is listed for this step.
7. 7,8-Dihydroneopterin => 6-(Hydroxymethyl)-7,8-dihydropterin. 7,8-Dihydroneopterin <=> Glycolaldehyde + 6-(Hydroxymethyl)-7,8-dihydropterin (R03504, EC 4.1.2.25). Catalysed by 7,8-dihydroneopterin aldolase/epimerase/oxygenase: folB (ECNIH4_03615).
8. 6-(Hydroxymethyl)-7,8-dihydropterin => 6-Hydroxymethyl-7,8-dihydropterin diphosphate. ATP + 6-(Hydroxymethyl)-7,8-dihydropterin <=> AMP + 6-Hydroxymethyl-7,8-dihydropterin diphosphate (R03503, EC 2.7.6.3). Catalysed by 2-amino-4-hydroxy-6-hydroxymethyldihydropteridine diphosphokinase: ECNIH4_18845.
9. From the product of step 7: 6-(Hydroxymethyl)-7,8-dihydropterin => Dihydropteroate. 6-(Hydroxymethyl)-7,8-dihydropterin + 4-Aminobenzoate <=> Dihydropteroate + H2O (R03066, EC 2.5.1.15). Catalysed by dihydropteroate synthase: folP (ECNIH4_03035).
10. From the product of step 8: 6-Hydroxymethyl-7,8-dihydropterin diphosphate => Dihydropteroate. 6-Hydroxymethyl-7,8-dihydropterin diphosphate + 4-Aminobenzoate <=> Diphosphate + Dihydropteroate (R03067, EC 2.5.1.15). Catalysed by dihydropteroate synthase: folP.
11. Dihydropteroate => Dihydrofolate. ATP + Dihydropteroate + L-Glutamate <=> ADP + Orthophosphate + Dihydrofolate (R02237, EC 6.3.2.12, 6.3.2.17). Catalysed by dihydrofolate synthase / folylpolyglutamate synthase: ECNIH4_06995.
12. Dihydrofolate <=> Tetrahydrofolate. Tetrahydrofolate + NAD+ <=> Dihydrofolate + NADH + H+ (R00936, EC 1.5.1.3). Catalysed by dihydrofolate reductase: folA (ECNIH4_19365); dihydromonapterin reductase / dihydrofolate reductase: ECNIH4_12880; dihydrofolate reductase (trimethoprim resistance protein): ECNIH4_23410. Alternatively: Tetrahydrofolate + NADP+ <=> Dihydrofolate + NADPH + H+ (R00939, EC 1.5.1.3). Catalysed by dihydrofolate reductase: folA; dihydromonapterin reductase / dihydrofolate reductase: ECNIH4_12880; dihydrofolate reductase (trimethoprim resistance protein): ECNIH4_23410.

Reaction sequence 2
1. GTP => Formamidopyrimidine nucleoside triphosphate. Reaction R00428 (folE), as in step 1 of reaction sequence 1.
2. Formamidopyrimidine nucleoside triphosphate => 2,5-Diaminopyrimidine nucleoside triphosphate. Reaction R05046 (folE), as in step 2 of reaction sequence 1.
3. 2,5-Diaminopyrimidine nucleoside triphosphate => 2,5-Diamino-6-(5'-triphosphoryl-3',4'-trihydroxy-2'-oxopentyl)-amino-4-oxopyrimidine. Reaction R05048 (folE), as in step 3 of reaction sequence 1.
4. 2,5-Diamino-6-(5'-triphosphoryl-3',4'-trihydroxy-2'-oxopentyl)-amino-4-oxopyrimidine => 7,8-Dihydroneopterin 3'-triphosphate. Reaction R04639 (folE), as in step 4 of reaction sequence 1.
5. 7,8-Dihydroneopterin 3'-triphosphate => 6-Carboxy-5,6,7,8-tetrahydropterin. 7,8-Dihydroneopterin 3'-triphosphate + H2O <=> 6-Carboxy-5,6,7,8-tetrahydropterin + Acetaldehyde + Triphosphate (R09959, EC 4.1.2.50). Catalysed by 6-pyruvoyltetrahydropterin/6-carboxytetrahydropterin synthase: ECNIH4_04910.
6. 6-Carboxy-5,6,7,8-tetrahydropterin => 7-Carboxy-7-carbaguanine. 6-Carboxy-5,6,7,8-tetrahydropterin <=> 7-Carboxy-7-carbaguanine + Ammonia (R10002, EC 4.3.99.3). Catalysed by 7-carboxy-7-deazaguanine synthase: ECNIH4_04905.
7. 7-Carboxy-7-carbaguanine => 7-Cyano-7-carbaguanine. 2 ATP + Ammonia + 7-Carboxy-7-carbaguanine <=> 2 AMP + 2 Diphosphate + 7-Cyano-7-carbaguanine (R09978, EC 6.3.4.20). Catalysed by 7-cyano-7-deazaguanine synthase: ECNIH4_17530.
8. 7-Cyano-7-carbaguanine => 7-Aminomethyl-7-carbaguanine. 7-Aminomethyl-7-carbaguanine + 2 NADP+ <=> 7-Cyano-7-carbaguanine + 2 NADPH + 2 H+ (R07605, EC 1.7.1.13). Catalysed by 7-cyano-7-deazaguanine reductase: queF (ECNIH4_04810).

Reaction sequence 3
1. GTP => (8S)-3',8-Cyclo-7,8-dihydroguanosine 5'-triphosphate. GTP + S-Adenosyl-L-methionine + Reduced acceptor <=> (8S)-3',8-Cyclo-7,8-dihydroguanosine 5'-triphosphate + 5'-Deoxyadenosine + L-Methionine + Acceptor (R09394, EC 4.1.99.22). Catalysed by GTP 3',8-cyclase: moaA (ECNIH4_15785).
2. (8S)-3',8-Cyclo-7,8-dihydroguanosine 5'-triphosphate => Precursor Z. (8S)-3',8-Cyclo-7,8-dihydroguanosine 5'-triphosphate + H2O <=> Precursor Z + Diphosphate (R11372, EC 4.6.1.17). Catalysed by cyclic pyranopterin monophosphate synthase: moaC (ECNIH4_15775).
3. Precursor Z => Molybdopterin. Precursor Z + 2 Thiocarboxy-[sulfur-carrier protein] <=> Molybdopterin + 2 Sulfur-carrier protein (R09395, EC 2.8.1.12). Catalysed by molybdopterin synthase catalytic subunit: moaE (ECNIH4_15765).
4. Molybdopterin => Adenylated molybdopterin. ATP + Molybdopterin <=> Diphosphate + Adenylated molybdopterin (R09726, EC 2.7.7.75). Catalysed by molybdopterin adenylyltransferase: ECNIH4_15780; molybdopterin adenylyltransferase: mogA (ECNIH4_19470).
5. Adenylated molybdopterin => Molybdoenzyme molybdenum cofactor. Adenylated molybdopterin + Molybdate <=> Molybdoenzyme molybdenum cofactor + AMP + H2O (R09735, EC 2.10.1.1). Catalysed by molybdopterin molybdotransferase: ECNIH4_15500.

Further reactions
* GTP => 2,5-Diamino-6-(5-phospho-D-ribosylamino)pyrimidin-4(3H)-one. GTP + 4 H2O <=> Formate + 2,5-Diamino-6-(5-phospho-D-ribosylamino)pyrimidin-4(3H)-one + 2 Orthophosphate (R00425, EC 3.5.4.25). Catalysed by GTP cyclohydrolase II: ribA (ECNIH4_10600).
* 7,8-Dihydroneopterin 3'-triphosphate => 6-Pyruvoyltetrahydropterin. 7,8-Dihydroneopterin 3'-triphosphate <=> 6-Pyruvoyltetrahydropterin + Triphosphate (R04286, EC 4.2.3.12). Catalysed by 6-pyruvoyltetrahydropterin/6-carboxytetrahydropterin synthase: ECNIH4_04910.
* 7,8-Dihydroneopterin 3'-triphosphate <=> 7,8-Dihydromonapterin 3'-triphosphate (R11082, EC 5.1.99.7). Catalysed by D-erythro-7,8-dihydroneopterin triphosphate epimerase: folX (ECNIH4_07070).
* 7,8-Dihydroneopterin => 7,8-Dihydroxanthopterin. 7,8-Dihydroneopterin + Oxygen <=> 7,8-Dihydroxanthopterin + Formate + Glycolaldehyde (R11037, EC 1.13.11.81). Catalysed by 7,8-dihydroneopterin aldolase/epimerase/oxygenase: folB.
* 7,8-Dihydroneopterin <=> 7,8-Dihydromonapterin (R11073, EC 5.1.99.8). Catalysed by 7,8-dihydroneopterin aldolase/epimerase/oxygenase: folB.
* 7,8-Dihydromonapterin => 5,6,7,8-Tetrahydromonapterin. 5,6,7,8-Tetrahydromonapterin + NADP+ <=> 7,8-Dihydromonapterin + NADPH + H+ (R11019, EC 1.5.1.50). Catalysed by dihydromonapterin reductase / dihydrofolate reductase: ECNIH4_12880.
* Dihydrofolate <=> Folate. Dihydrofolate + NAD+ <=> Folate + NADH + H+ (R02235, EC 1.5.1.3). Catalysed by dihydrofolate reductase: folA; dihydrofolate reductase (trimethoprim resistance protein): ECNIH4_23410.
* Folate => Tetrahydrofolate. Tetrahydrofolate + 2 NAD+ <=> Folate + 2 NADH + 2 H+ (R00937, EC 1.5.1.3). Catalysed by dihydrofolate reductase: folA; dihydrofolate reductase (trimethoprim resistance protein): ECNIH4_23410.
* Tetrahydrofolate <=> THF-L-glutamate. ATP + Tetrahydrofolate + L-Glutamate <=> ADP + Orthophosphate + THF-L-glutamate (R00942, EC 6.3.2.17). Catalysed by dihydrofolate synthase / folylpolyglutamate synthase: ECNIH4_06995.
* Folate => Tetrahydrofolate. Tetrahydrofolate + 2 NADP+ <=> Folate + 2 NADPH + 2 H+ (R00940, EC 1.5.1.3). Catalysed by dihydrofolate reductase: folA; dihydrofolate reductase (trimethoprim resistance protein): ECNIH4_23410.
* Dihydrofolate <=> Folate. Dihydrofolate + NADP+ <=> Folate + NADPH + H+ (R02236, EC 1.5.1.3). Catalysed by dihydrofolate reductase: folA; dihydrofolate reductase (trimethoprim resistance protein): ECNIH4_23410.
* 7,8-Dihydrobiopterin => Tetrahydrobiopterin. Tetrahydrobiopterin + NADP+ <=> 7,8-Dihydrobiopterin + NADPH + H+ (R11765, EC 1.5.1.3). Catalysed by dihydrofolate reductase: folA.
* Molybdoenzyme molybdenum cofactor => Guanylyl molybdenum cofactor. Molybdoenzyme molybdenum cofactor + GTP <=> Guanylyl molybdenum cofactor + Diphosphate (R11581, EC 2.7.7.77). Catalysed by molybdenum cofactor guanylyltransferase: mobA (ECNIH4_22610).
* Chorismate => 4-Amino-4-deoxychorismate. Chorismate + L-Glutamine <=> 4-Amino-4-deoxychorismate + L-Glutamate (R01716, EC 2.6.1.85). Catalysed by para-aminobenzoate synthetase component II: ECNIH4_02025; para-aminobenzoate synthetase component I: pabB (ECNIH4_09525).
* 4-Amino-4-deoxychorismate => 4-Aminobenzoate. 4-Amino-4-deoxychorismate <=> 4-Aminobenzoate + Pyruvate (R05553, EC 4.1.3.38). Catalysed by 4-amino-4-deoxychorismate lyase: ECNIH4_14060.
* THF-polyglutamate <=> THF-polyglutamate. ATP + THF-polyglutamate(n) + L-Glutamate <=> ADP + Orthophosphate + THF-polyglutamate(n+1) (R04241, EC 6.3.2.17). Catalysed by dihydrofolate synthase / folylpolyglutamate synthase: ECNIH4_06995.

Name of this pathway: Folate biosynthesis - Enterobacter cloacae ECNIH4
KEGG pathway ecln00790
Class: Metabolism > Metabolism of cofactors and vitamins

Modules complete in this genome
* Tetrahydrofolate biosynthesis, GTP => THF (M00126)
* Molybdenum cofactor biosynthesis, GTP => molybdenum cofactor (M00880)
* PreQ1 biosynthesis, GTP => 7-Aminomethyl-7-deazaguanine (M00988)
